One subsystem of SRR9275414.asm1 (Gibbons-Lab/2021_microbiome_course_data), a genome-scale metabolic model of an organism or community that the file does not name: 19 reactions and 22 genes.
The model file names no subsystems; reactions are grouped by the subsystem or pathway that their identifiers have in BiGG, VMH, KEGG or MetaCyc, so a group may be only a fragment of its pathway.

reaction | equation | compartment | EC | gene rule | PMID
Alkaline phosphatase (Dihydroneopterin) | 2-Amino-4-hydroxy-6-(erythro-1,2,3-trihydroxypropyl)dihydropteridine triphosphate + 3 H2O => Dihydroneopterin + 2 H+ + 3 Phosphate | cytosol | - | k79_1263_5 | -
Dephospho-CoA kinase | ATP + Dephospho-CoA => ADP + CoA + H+ | cytosol | - | k79_355_51 | -
GTP cyclohydrolase II | GTP + 3 H2O => 2 5 Diamino 6 hydroxy 4 5 phosphoribosylamino pyrimidine + Formate + 2 H+ + Diphosphate | cytosol | - | k79_1092_14 | -
ATP:GTP 3'-diphosphotransferase | ATP + GTP => AMP + Guanosine 3'-diphosphate 5'-triphosphate + H+ | cytosol | 2.7.6.5 | k79_1168_88 | -
Nicotinamide ribonucleotide phosphohydrolase | H2O + NMN => Phosphate + N Ribosylnicotinamide | cytosol | - | k79_522_56 | -
Purine-nucleoside phosphorylase | Phosphate + N Ribosylnicotinamide <=> Nicotinamide + Alpha-D-Ribose 1-phosphate + H+ | cytosol | - | k79_862_12 | -
Nucleotide phosphatase | Nicotinate D-ribonucleoside + Phosphate <=> Nicotinate + Alpha-D-Ribose 1-phosphate + H+ | cytosol | - | k79_862_12 | -
Pantothenate synthase | Beta-Alanine + ATP + (R)-Pantoate => AMP + (R)-Pantothenate + Diphosphate + H+ | cytosol | - | k79_1330_25 | -
Pantothenate kinase | ATP + (R)-Pantothenate => D-4'-Phosphopantothenate + ADP + H+ | cytosol | - | k79_355_184 | -
Phosphopantothenate-cysteine ligase | D-4'-Phosphopantothenate + CTP + L-Cysteine => N-((R)-4-Phosphopantothenoyl)-L-cysteine + CMP + Diphosphate + H+ | cytosol | - | k79_305_9 | -
Pyridoxal kinase | ATP + Pyridoxal => ADP + Pyridoxal 5'-phosphate + H+ | cytosol | - | k79_225_45 | -
Riboflavin synthase | 4-(1-D-Ribitylamino)-5-aminouracil + 3,4-dihydroxy-2-butanone 4-phosphate => 6,7-Dimethyl-8-(1-D-ribityl)lumazine + 2 H2O + Phosphate | cytosol | - | k79_1330_1 | -
Staphyloferrin A Mediated Iron Acquisition | Fe2+ + Staphyloferrin A <=> Iron bound extracellular staphyloferrin A | extracellular space | - | k79_801_45 | -
Staphyloferrin B Mediated Iron Acquisition | Fe2+ + Staphyloferrin B <=> Iron bound extracellular staphyloferrin B | extracellular space | - | k79_801_45 | -
Superoxide dismutase | 2 Superoxide anion + 2 H+ => Hydrogen peroxide + O2 | cytosol | - | k79_934_11 | -
Hydrogen peroxide reductase (thioredoxin) | Hydrogen peroxide + Reduced thioredoxin => 2 H2O + Oxidized thioredoxin | cytosol | 1.11.1.15, 1.11.1.16 | k79_1168_40 or k79_354_6 or k79_859_25 or (k79_1168_40 and k79_354_6) or (k79_1168_40 and k79_355_38) or (k79_354_6 and k79_859_25) or (k79_355_38 and k79_859_25) or (k79_1168_40 and k79_354_6 and k79_354_7) | -
Glycine-cleavage complex | GcvH N6-(lipoyl)lysine + Glycine + H+ => CO2 + S-Aminomethyldihydrolipoylprotein (gcvH) | cytosol | - | k79_428_21 and k79_641_16 | -
Glycine cleavage complex | S-Aminomethyldihydrolipoylprotein (gcvH) + 5,6,7,8-Tetrahydrofolate => Dihydrolipolprotein (gcvH) + 5,10-Methylenetetrahydrofolate + Ammonium | cytosol | - | k79_428_21 and k79_858_18 | -
Glycine-cleavage complex | Dihydrolipolprotein (gcvH) + NAD+ <=> GcvH N6-(lipoyl)lysine + H+ + NADH | cytosol | - | k79_428_21 and k79_801_48 | -

Genes: k79_1263_5, k79_355_51, k79_428_21, k79_641_16, k79_858_18, k79_801_48, k79_1092_14, k79_1168_88, k79_522_56, k79_862_12, k79_1330_25, k79_355_184, k79_305_9, k79_225_45, k79_1330_1, k79_801_45, k79_934_11, k79_1168_40, k79_354_6, k79_859_25, k79_355_38, k79_354_7

Subsystem: Cofactor and Prosthetic Group Metabolism